Cardiolipin Biosynthesis CL(18:1(11Z)/22:6(4Z,7Z,10Z,13Z,16Z,19Z)/22:5(4Z,7Z,10Z,13Z,16Z)/22:5(4Z,7Z,10Z,13Z,16Z)) (SMP0028873, PW029750)

Organism: Homo sapiens
Category: Metabolic

Description:
Cardiolipin (CL) is an important component of the inner mitochondrial membrane where it constitutes about 20% of the total lipid composition. It is essential for the optimal function of numerous enzymes that are involved in mitochondrial energy metabolism. (Wikipedia) Cardiolipin biosynthesis occurs mainly in the mitochondria, but there also exists an alternative synthesis route for CDP-diacylglycerol that takes place in the endoplasmic reticulum. This second route may supplement this pathway. All membrane-localized enzymes are coloured dark green in the image. First, dihydroxyacetone phosphate (or glycerone phosphate) from glycolysis is used by the cytosolic enzyme glycerol-3-phosphate dehydrogenase [NAD(+)] to synthesize sn-glycerol 3-phosphate. Second, the mitochondrial outer membrane enzyme glycerol-3-phosphate acyltransferase esterifies an acyl-group to the sn-1 position of sn-glycerol 3-phosphate to form 1-acyl-sn-glycerol 3-phosphate (lysophosphatidic acid or LPA). Third, the enzyme 1-acyl-sn-glycerol-3-phosphate acyltransferase converts LPA into phosphatidic acid (PA or 1,2-diacyl-sn-glycerol 3-phosphate) by esterifying an acyl-group to the sn-2 position of the glycerol backbone. PA is then transferred to the inner mitochondrial membrane to continue cardiolipin synthesis. Fourth, magnesium-dependent phosphatidate cytidylyltransferase catalyzes the conversion of PA into CDP-diacylglycerol. Fifth, CDP-diacylglycerol--glycerol-3-phosphate 3-phosphatidyltransferase synthesizes phosphatidylglycerophosphate (PGP). Sixth, phosphatidylglycerophosphatase and protein-tyrosine phosphatase dephosphorylates PGP to form phosphatidylglycerol (PG). Last, cardiolipin synthase catalyzes the synthesis of cardiolipin by transferring a phosphatidyl group from a second CDP-diacylglycerol to PG. It requires a divalent metal cation cofactor.

Reactions:
1. NADH + Dihydroxyacetone phosphate + Hydrogen Ion => NAD + Glycerol 3-phosphate; catalysed by Glycerol-3-phosphate dehydrogenase [NAD(+)], cytoplasmic (GPD1)
2. Glycerol 3-phosphate + cis-Vaccenoyl-CoA => Coenzyme A + LPA(18:1(11Z)/0:0); catalysed by Glycerol-3-phosphate acyltransferase 1, mitochondrial (GPAM)
3. Docosahexaenoyl-CoA + LPA(18:1(11Z)/0:0) => Coenzyme A + PA(18:1(11Z)/22:6(4Z,7Z,10Z,13Z,16Z,19Z)); catalysed by 1-acyl-sn-glycerol-3-phosphate acyltransferase epsilon (AGPAT5)
4. Cytidine triphosphate + PA(18:1(11Z)/22:6(4Z,7Z,10Z,13Z,16Z,19Z)) => CDP-DG(18:1(11Z)/22:6(4Z,7Z,10Z,13Z,16Z,19Z)) + Pyrophosphate; catalysed by Phosphatidate cytidylyltransferase 2 (CDS2); EC 2.7.7.41
5. CDP-DG(18:1(11Z)/22:6(4Z,7Z,10Z,13Z,16Z,19Z)) + Glycerol 3-phosphate => Cytidine monophosphate + PGP(18:1(11Z)/22:6(4Z,7Z,10Z,13Z,16Z,19Z)); catalysed by CDP-diacylglycerol--glycerol-3-phosphate 3-phosphatidyltransferase, mitochondrial (PGS1); EC 2.7.8.5
6. Water + PGP(18:1(11Z)/22:6(4Z,7Z,10Z,13Z,16Z,19Z)) => Phosphate + PG(18:1(11Z)/22:6(4Z,7Z,10Z,13Z,16Z,19Z)); catalysed by Phosphatidylglycerophosphatase and protein-tyrosine phosphatase 1 (PTPMT1)
7. CDP-DG(22:5(4Z,7Z,10Z,13Z,16Z)/22:5(4Z,7Z,10Z,13Z,16Z)) + PG(18:1(11Z)/22:6(4Z,7Z,10Z,13Z,16Z,19Z)) => Cytidine monophosphate + CL(18:1(11Z)/22:6(4Z,7Z,10Z,13Z,16Z,19Z)/22:5(4Z,7Z,10Z,13Z,16Z)/22:5(4Z,7Z,10Z,13Z,16Z)); catalysed by Cardiolipin synthase (CRLS1)

Linked pathways:
Glycolysis via Dihydroxyacetone phosphate

Proteins:
Phosphatidate cytidylyltransferase 2 (CDS2, O95674); Cardiolipin synthase (CRLS1, Q9UJA2); CDP-diacylglycerol--glycerol-3-phosphate 3-phosphatidyltransferase, mitochondrial (PGS1, Q32NB8); Glycerol-3-phosphate acyltransferase 1, mitochondrial (GPAM, Q9HCL2); Glycerol-3-phosphate dehydrogenase [NAD(+)], cytoplasmic (GPD1, P21695); Phosphatidylglycerophosphatase and protein-tyrosine phosphatase 1 (PTPMT1, Q8WUK0); 1-acyl-sn-glycerol-3-phosphate acyltransferase epsilon (AGPAT5, Q9NUQ2)

Metabolites:
CDP-DG(18:1(11Z)/22:6(4Z,7Z,10Z,13Z,16Z,19Z)); CDP-DG(22:5(4Z,7Z,10Z,13Z,16Z)/22:5(4Z,7Z,10Z,13Z,16Z)); CL(18:1(11Z)/22:6(4Z,7Z,10Z,13Z,16Z,19Z)/22:5(4Z,7Z,10Z,13Z,16Z)/22:5(4Z,7Z,10Z,13Z,16Z)); Coenzyme A; Cytidine monophosphate; Cytidine triphosphate; Dihydroxyacetone phosphate; Docosahexaenoyl-CoA; Glycerol 3-phosphate; Hydrogen Ion; LPA(18:1(11Z)/0:0); NAD; NADH; PA(18:1(11Z)/22:6(4Z,7Z,10Z,13Z,16Z,19Z)); PG(18:1(11Z)/22:6(4Z,7Z,10Z,13Z,16Z,19Z)); PGP(18:1(11Z)/22:6(4Z,7Z,10Z,13Z,16Z,19Z)); Phosphate; Pyrophosphate; Water; cis-Vaccenoyl-CoA

References:
PMID 16678169, PMID 21173190, PMID 22409430, PMID 18238778, PMID 16460752, PMID 24549054, PMID 7772607, PMID 14702039, PMID 17974005